Path2Models BMID000000141669: Vitamin B6 metabolism
Organism: Geobacillus thermoglucosidasius (strain C56-YS93)
17 reactions and 11 genes.
The model assigns no subsystems; reactions are grouped by the KEGG pathway of their KEGG reaction, so a group may be only a fragment of its pathway. Arrows are two-way because the pipeline did not curate directions.

1. ATP:pyridoxal 5'-phosphotransferase (MNXR4534_i), EC 2.7.1.35
   H(+) + pyridoxamine 5'-phosphate(1-) + ADP ⇌ ATP + pyridoxaminium(1+)  (intracellular)
   Genes: Geoth_3884
   KEGG R02493

2. pyridoxamine-5'-phosphate phosphohydrolase (MNXR3064_i), EC 3.1.3.74
   H2O + pyridoxamine 5'-phosphate(1-) ⇌ pyridoxaminium(1+) + phosphate  (intracellular)
   Genes: Geoth_3884
   KEGG R02494

3. ATP:pyridoxine 5'-phosphotransferase (MNXR4539_i), EC 2.7.1.-, 2.7.1.35
   H(+) + pyridoxine 5'-phosphate(2-) + ADP ⇌ ATP + pyridoxine  (intracellular)
   Genes: Geoth_3884
   KEGG R01909

4. pyridoxine-5'-phosphate phosphohydrolase (MNXR4141_i), EC 3.1.3.74
   H2O + pyridoxine 5'-phosphate(2-) ⇌ pyridoxine + phosphate  (intracellular)
   Genes: Geoth_3884
   KEGG R01911

5. R07406 (MNXR60406_i), EC 1.1.1.262
   2 H(+) + (2S)-2-amino-3-oxo-4-(phosphonatooxy)butanoate ⇌ 3-ammonio-2-oxopropyl phosphate(1-) + CO(2)  (intracellular)
   KEGG R07406

6. pyridoxine 5'-phosphate synthase (MNXR8716_i), EC 2.6.99.2
   H(+) + 2 H2O + pyridoxine 5'-phosphate(2-) + phosphate ⇌ 3-ammonio-2-oxopropyl phosphate(1-) + 1-deoxy-D-xylulose 5-phosphate(2-)  (intracellular)
   KEGG R05838

7. Pyridoxine 5-phosphate:oxygen oxidoreductase (MNXR4138_i), EC 1.4.3.5
   dioxygen + pyridoxine 5'-phosphate(2-) ⇌ pyridoxal 5'-phosphate + hydrogen peroxide  (intracellular)
   KEGG R00278

8. Pyridoxal 5-phosphate synthase (MNXR60414_i), EC 4.3.3.6
   H(+) + pyridoxal 5'-phosphate + 3 H2O + L-glutamate + phosphate ⇌ D-ribulose 5-phosphate(2-) + L-glutamine zwitterion + D-glyceraldehyde 3-phosphate  (intracellular)
   Genes: Geoth_0033 or Geoth_0032
   KEGG R07456

9. ATP:pyridoxal 5'-phosphotransferase (MNXR4538_i), EC 2.7.1.35
   H(+) + pyridoxal 5'-phosphate + ADP ⇌ ATP + pyridoxal  (intracellular)
   Genes: Geoth_3884
   KEGG R00174

10. pyridoxal-5'-phosphate phosphohydrolase (MNXR4543_i), EC 3.1.3.74
   pyridoxal + phosphate ⇌ pyridoxal 5'-phosphate + H2O  (intracellular)
   Genes: Geoth_3884
   KEGG R00173

11. Pyridoxamine-5'-phosphate:oxygen oxidoreductase (deaminating) (MNXR4532_i), EC 1.4.3.5
   H2O + pyridoxamine 5'-phosphate(1-) + dioxygen ⇌ NH4(+) + pyridoxal 5'-phosphate + hydrogen peroxide  (intracellular)
   Genes: MetaCyc_GHH3_2891_MONOMER
   KEGG R00277

12. Pyridoxal:NAD+ 4-oxidoreductase (MNXR6819_i), EC 1.1.1.107
   H(+) + NADH(2-) + 4-pyridoxolactone ⇌ pyridoxal + NAD(+)  (intracellular)
   Genes: MetaCyc_GHH3_2780_MONOMER
   KEGG R01707

13. NAD-dependent threonine 4-phosphate dehydrogenase (MNXR56517_i), EC 1.1.1.262
   2 H(+) + NADH(2-) + (2S)-2-amino-3-oxo-4-(phosphonatooxy)butanoate ⇌ 4-(phosphonooxy)-L-threonine + NAD(+)  (intracellular)
   KEGG R05681

14. 4-phospho-D-erythronate:NAD+ 2-oxidoreductase (MNXR4160_i), EC 1.1.1.290
   H(+) + NADH(2-) + (R)-3-hydroxy-2-oxo-4-(phosphonatoooxy)butanoate ⇌ 4-O-phosphonato-D-erythronate(3-) + NAD(+)  (intracellular)
   Genes: MetaCyc_GHH3_1452_MONOMER
   KEGG R04210

15. D-erythrose 4-phosphate:NAD+ oxidoreductase (MNXR1822_i), EC 1.2.1.72
   H2O + D-erythrose 4-phosphate(2-) + NAD(+) ⇌ 2 H(+) + NADH(2-) + 4-O-phosphonato-D-erythronate(3-)  (intracellular)
   Genes: MetaCyc_GHH3_945_MONOMER
   KEGG R01825

16. O-Phospho-4-hydroxy-L-threonine phospho-lyase (adding water) (MNXR239_i), EC 4.2.3.1
   H2O + 4-(phosphonooxy)-L-threonine ⇌ 4-hydroxy-L-threonine + phosphate  (intracellular)
   Genes: Geoth_0216 or Geoth_0600
   KEGG R05086

17. O-Phospho-4-hydroxy-L-threonine:2-oxoglutarate aminotransferase (MNXR32039_i), EC 2.6.1.52
   2-oxoglutarate + 4-(phosphonooxy)-L-threonine ⇌ (R)-3-hydroxy-2-oxo-4-(phosphonatoooxy)butanoate + L-glutamate  (intracellular)
   Genes: Geoth_3179 or MetaCyc_GHH3_3228_MONOMER
   KEGG R05085

Genes: Geoth_0033, Geoth_0032, Geoth_3884, Geoth_0216, Geoth_0600, Geoth_3179, MetaCyc_GHH3_3228_MONOMER, MetaCyc_GHH3_2780_MONOMER, MetaCyc_GHH3_1452_MONOMER, MetaCyc_GHH3_945_MONOMER, MetaCyc_GHH3_2891_MONOMER